# Cardiolipin Biosynthesis CL(14:0/i-21:0/23:0/i-24:0) (SMP0278665)

Organism: Mus musculus
Category: Metabolite Pathway / Metabolic

## Description
Cardiolipin (CL) is an important component of the inner mitochondrial membrane where it constitutes about 20% of the total lipid composition. It is essential for the optimal function of numerous enzymes that are involved in mitochondrial energy metabolism (Wikipedia). Cardiolipin biosynthesis occurs mainly in the mitochondria, but there also exists an alternative synthesis route for CDP-diacylglycerol that takes place in the endoplasmic reticulum. This second route may supplement this pathway. All membrane-localized enzymes are coloured dark green in the image. First, dihydroxyacetone phosphate (or glycerone phosphate) from glycolysis is used by the cytosolic enzyme glycerol-3-phosphate dehydrogenase [NAD(+)] to synthesize sn-glycerol 3-phosphate. Second, the mitochondrial outer membrane enzyme glycerol-3-phosphate acyltransferase esterifies an acyl-group to the sn-1 position of sn-glycerol 3-phosphate to form 1-acyl-sn-glycerol 3-phosphate (lysophosphatidic acid or LPA). Third, the enzyme 1-acyl-sn-glycerol-3-phosphate acyltransferase converts LPA into phosphatidic acid (PA or 1,2-diacyl-sn-glycerol 3-phosphate) by esterifying an acyl-group to the sn-2 position of the glycerol backbone. PA is then transferred to the inner mitochondrial membrane to continue cardiolipin synthesis. Fourth, magnesium-dependent phosphatidate cytidylyltransferase catalyzes the conversion of PA into CDP-diacylglycerol. Fifth, CDP-diacylglycerol--glycerol-3-phosphate 3-phosphatidyltransferase synthesizes phosphatidylglycerophosphate (PGP). Sixth, phosphatidylglycerophosphatase and protein-tyrosine phosphatase dephosphorylates PGP to form phosphatidylglycerol (PG). Last, cardiolipin synthase catalyzes the synthesis of cardiolipin by transferring a phosphatidyl group from a second CDP-diacylglycerol to PG. It requires a divalent metal cation cofactor.

## Reactions among these elements
1. Dihydroxyacetone phosphate + NADH => Glycerol 3-phosphate + NAD; catalyst: Glycerol-3-phosphate dehydrogenase [NAD(+)], cytoplasmic (Gpd1)
2. Tetradecanoyl-CoA  + Glycerol 3-phosphate => Coenzyme A + LysoPA(14:0/0:0); catalyst: Glycerol-3-phosphate acyltransferase (Gpam), glycerol-3-phosphate acyltransferase

## Proteins
Glycerol-3-phosphate dehydrogenase [NAD(+)], cytoplasmic (Gpd1, P13707); Glycerol-3-phosphate dehydrogenase [NAD(+)], cytoplasmic (Gpd1, Q5DTS5); 1-Acyl-sn-glycerol-3-phosphate acyltransferase epsilon (Agpat5, Q9D1E8); 1-acyl-sn-glycerol-3-phosphate acyltransferase epsilon (Agpat5, Q8CGN6); Phosphatidate cytidylyltransferase 2 (Cds2, Q99L43); Phosphatidate cytidylyltransferase 2 (Cds2, Q6NSU1); CDP-diacylglycerol--glycerol-3-phosphate 3-phosphatidyltransferase, mitochondrial (Pgs1, Q8BHF7); CDP-diacylglycerol--glycerol-3-phosphate 3-phosphatidyltransferase, mitochondrial (Pgs1, Q8R4R7); Phosphatidylglycerophosphatase and protein-tyrosine phosphatase 1 (Ptpmt1, Q66GT5); Phosphatidylglycerophosphatase and protein-tyrosine phosphatase 1 (Ptpmt1, Q9D622); Glycerol-3-phosphate acyltransferase

## Genes in the diagram
Gpam

## Metabolites
Coenzyme A; Cytidine monophosphate; Cytidine triphosphate; Dihydroxyacetone phosphate; Glycerol 3-phosphate; Hydrogen Ion; Isoheneicosanoyl-CoA; LysoPA(14:0/0:0); NAD; NADH; PG(16:0/16:0); Phosphate; Pyrophosphate; Tetradecanoyl-CoA ; Water

## References
PMID 3027100, PMID 3755721, PMID 3015943, PMID 1721057, PMID 16682971, PMID 16141072